Pathway: Lysine biosynthesis - Staphylococcus aureus subsp. aureus 6850 (MSSA)
KEGG pathway saue00300
Organism: Staphylococcus aureus subsp. aureus 6850 (MSSA) (Prokaryotes > Bacteria > Bacilli > Staphylococcus)
The steps and any description are KEGG's general ones. This genome's genes are matched to them by orthology.
Class: Metabolism > Amino acid metabolism

Lysine biosynthesis, acetyl-DAP pathway, aspartate => lysine (module M00525, partly present)
1) L-Aspartate => 4-Phospho-L-aspartate. ATP + L-Aspartate <=> ADP + 4-Phospho-L-aspartate (R00480, EC 2.7.2.4). Catalysed by aspartate kinase: RSAU_001209, lysC (RSAU_001272).
2) 4-Phospho-L-aspartate => L-Aspartate 4-semialdehyde. L-Aspartate 4-semialdehyde + Orthophosphate + NADP+ <=> 4-Phospho-L-aspartate + NADPH + H+ (R02291, EC 1.2.1.11). Catalysed by aspartate-semialdehyde dehydrogenase: asd (RSAU_001273).
3) L-Aspartate 4-semialdehyde => (2S,4S)-4-Hydroxy-2,3,4,5-tetrahydrodipicolinate. L-Aspartate 4-semialdehyde + Pyruvate <=> (2S,4S)-4-Hydroxy-2,3,4,5-tetrahydrodipicolinate + H2O (R10147, EC 4.3.3.7). Catalysed by 4-hydroxy-tetrahydrodipicolinate synthase: dapA (RSAU_001274).
4) (2S,4S)-4-Hydroxy-2,3,4,5-tetrahydrodipicolinate => 2,3,4,5-Tetrahydrodipicolinate. 2,3,4,5-Tetrahydrodipicolinate + NAD+ + H2O <=> (2S,4S)-4-Hydroxy-2,3,4,5-tetrahydrodipicolinate + NADH + H+ (R04198, EC 1.17.1.8). Catalysed by 4-hydroxy-tetrahydrodipicolinate reductase: dapB (RSAU_001275). Alternatively: 2,3,4,5-Tetrahydrodipicolinate + NADP+ + H2O <=> (2S,4S)-4-Hydroxy-2,3,4,5-tetrahydrodipicolinate + NADPH + H+ (R04199, EC 1.17.1.8). Catalysed by 4-hydroxy-tetrahydrodipicolinate reductase: dapB.
5) 2,3,4,5-Tetrahydrodipicolinate => N-Acetyl-L-2-amino-6-oxopimelate. 2,3,4,5-Tetrahydrodipicolinate + Acetyl-CoA + H2O <=> N-Acetyl-L-2-amino-6-oxopimelate + CoA (R04364, EC 2.3.1.89). Catalysed by tetrahydrodipicolinate N-acetyltransferase: dapD (RSAU_001276).
6) N-Acetyl-L-2-amino-6-oxopimelate => N6-Acetyl-LL-2,6-diaminoheptanedioate. N6-Acetyl-LL-2,6-diaminoheptanedioate + 2-Oxoglutarate <=> N-Acetyl-L-2-amino-6-oxopimelate + L-Glutamate (R04467, EC 2.6.1.-). Catalysed by aminotransferase: RSAU_000937.
7) N6-Acetyl-LL-2,6-diaminoheptanedioate <=> LL-2,6-Diaminoheptanedioate. Reaction R02733. No gene is listed for this step.
8) LL-2,6-Diaminoheptanedioate <=> meso-2,6-Diaminoheptanedioate. Reaction R02735. No gene is listed for this step.
9) meso-2,6-Diaminoheptanedioate => L-Lysine. meso-2,6-Diaminoheptanedioate <=> L-Lysine + CO2 (R00451, EC 4.1.1.20). Catalysed by diaminopimelate decarboxylase: lysA (RSAU_001279).

Further reactions
N-Succinyl-LL-2,6-diaminoheptanedioate => LL-2,6-Diaminoheptanedioate. N-Succinyl-LL-2,6-diaminoheptanedioate + H2O <=> Succinate + LL-2,6-Diaminoheptanedioate (R02734, EC 3.5.1.18). Catalysed by succinyl-diaminopimelate desuccinylase: RSAU_001608, dapE (RSAU_001839).
UDP-N-acetylmuramoyl-L-alanyl-gamma-D-glutamyl-meso-2,6-diaminopimelate => UDP-N-acetylmuramoyl-L-alanyl-D-glutamyl-6-carboxy-L-lysyl-D-alanyl-D-alanine. ATP + UDP-N-acetylmuramoyl-L-alanyl-gamma-D-glutamyl-meso-2,6-diaminopimelate + D-Alanyl-D-alanine <=> ADP + Orthophosphate + UDP-N-acetylmuramoyl-L-alanyl-D-glutamyl-6-carboxy-L-lysyl-D-alanyl-D-alanine (R04617, EC 6.3.2.10). Catalysed by UDP-N-acetylmuramoyl-tripeptide--D-alanyl-D-alanine ligase: murF (RSAU_001921).
L-Homoserine <=> L-Aspartate 4-semialdehyde. L-Homoserine + NAD+ <=> L-Aspartate 4-semialdehyde + NADH + H+ (R01773, EC 1.1.1.3). Catalysed by homoserine dehydrogenase: dhoM (RSAU_001210).
L-Homoserine <=> L-Aspartate 4-semialdehyde. L-Homoserine + NADP+ <=> L-Aspartate 4-semialdehyde + NADPH + H+ (R01775, EC 1.1.1.3). Catalysed by homoserine dehydrogenase: dhoM.
